A KEGG organism pathway
Organism: Legionella sainthelensi (Prokaryotes > Bacteria > other Gammaproteobacteria > Legionella)
Projected from a reference pathway through KEGG orthologs, so not all of it need apply to this organism.

## Reaction sequence 1
1. L-Glutamate => L-Glutamyl-tRNA(Glu). tRNA(Glu) + L-Glutamate + ATP <=> L-Glutamyl-tRNA(Glu) + Diphosphate + AMP (R05578, EC 6.1.1.17). Catalysed by glutamyl-tRNA synthetase: CAB17_10345.
2. L-Glutamyl-tRNA(Glu) => (S)-4-Amino-5-oxopentanoate. L-Glutamyl-tRNA(Glu) + NADPH + H+ <=> (S)-4-Amino-5-oxopentanoate + tRNA(Glu) + NADP+ (R04109, EC 1.2.1.70). Catalysed by glutamyl-tRNA reductase: CAB17_07010.
3. (S)-4-Amino-5-oxopentanoate => 5-Aminolevulinate. 5-Aminolevulinate <=> (S)-4-Amino-5-oxopentanoate (R02272, EC 5.4.3.8). Catalysed by glutamate-1-semialdehyde 2,1-aminomutase: hemL (CAB17_14365).
4. 5-Aminolevulinate => Porphobilinogen. 2 5-Aminolevulinate <=> Porphobilinogen + 2 H2O (R00036, EC 4.2.1.24). Catalysed by porphobilinogen synthase: hemB (CAB17_09725).
5. Porphobilinogen => Hydroxymethylbilane. 4 Porphobilinogen + H2O <=> Hydroxymethylbilane + 4 Ammonia (R00084, EC 2.5.1.61). Catalysed by hydroxymethylbilane synthase: CAB17_05710.
6. Hydroxymethylbilane => Uroporphyrinogen III. Hydroxymethylbilane <=> Uroporphyrinogen III + H2O (R03165, EC 4.2.1.75). Catalysed by uroporphyrinogen-III synthase: CAB17_05705.
7. Uroporphyrinogen III => Coproporphyrinogen III. Uroporphyrinogen III <=> Coproporphyrinogen III + 4 CO2 (R03197, EC 4.1.1.37). Catalysed by uroporphyrinogen decarboxylase: CAB17_17850.
8. Coproporphyrinogen III => Protoporphyrinogen IX. Coproporphyrinogen III + Oxygen <=> Protoporphyrinogen IX + 2 CO2 + 2 H2O (R03220, EC 1.3.3.3). Catalysed by coproporphyrinogen III oxidase: CAB17_10855.
9. Protoporphyrinogen IX => Protoporphyrin. Protoporphyrinogen IX + 3 Acceptor <=> Protoporphyrin + 3 Reduced acceptor (R12605, EC 1.3.99.-). Catalysed by protoporphyrinogen IX oxidase: hemJ (CAB17_14375).
10. Protoporphyrin => Heme. Protoporphyrin + Fe2+ <=> Heme + 2 H+ (R00310, EC 4.98.1.1). Catalysed by protoporphyrin/coproporphyrin ferrochelatase: CAB17_00775.

## Reaction sequence 2
1. Malonyl-[acyl-carrier protein] => Malonyl-[acp] methyl ester. S-Adenosyl-L-methionine + Malonyl-[acyl-carrier protein] <=> S-Adenosyl-L-homocysteine + Malonyl-[acp] methyl ester (R09543, EC 2.1.1.197). Catalysed by malonyl-CoA O-methyltransferase: bioC (CAB17_07030).
2. Malonyl-[acp] methyl ester => 3-Ketoglutaryl-[acp] methyl ester. Malonyl-[acp] methyl ester + Malonyl-[acyl-carrier protein] <=> 3-Ketoglutaryl-[acp] methyl ester + CO2 + Acyl-carrier protein (R10115, EC 2.3.1.179, 2.3.1.41). Catalysed by 3-oxoacyl-[acyl-carrier-protein] synthase I: CAB17_06800; 3-oxoacyl-[acyl-carrier-protein] synthase II: CAB17_02845, CAB17_03355, CAB17_06795, fabF (CAB17_14760).
3. 3-Ketoglutaryl-[acp] methyl ester => 3-Hydroxyglutaryl-[acp] methyl ester. 3-Ketoglutaryl-[acp] methyl ester + NADPH + H+ <=> 3-Hydroxyglutaryl-[acp] methyl ester + NADP+ (R10116, EC 1.1.1.100). Catalysed by 3-oxoacyl-[acyl-carrier protein] reductase: fabG (CAB17_14770), CAB17_18370.
4. 3-Hydroxyglutaryl-[acp] methyl ester => Enoylglutaryl-[acp] methyl ester. 3-Hydroxyglutaryl-[acp] methyl ester <=> Enoylglutaryl-[acp] methyl ester + H2O (R10117, EC 4.2.1.59). Catalysed by 3-hydroxyacyl-[acyl-carrier-protein] dehydratase: fabZ (CAB17_00235).
5. Enoylglutaryl-[acp] methyl ester => Glutaryl-[acp] methyl ester. Enoylglutaryl-[acp] methyl ester + NADPH + H+ <=> Glutaryl-[acp] methyl ester + NADP+ (R10118, EC 1.3.1.10). Catalysed by enoyl-[acyl-carrier protein] reductase I: fabI (CAB17_05680), CAB17_09465.
6. Glutaryl-[acp] methyl ester => 3-Ketopimeloyl-[acp] methyl ester. Glutaryl-[acp] methyl ester + Malonyl-[acyl-carrier protein] <=> 3-Ketopimeloyl-[acp] methyl ester + CO2 + Acyl-carrier protein (R10119, EC 2.3.1.179, 2.3.1.41). Catalysed by 3-oxoacyl-[acyl-carrier-protein] synthase I: CAB17_06800; 3-oxoacyl-[acyl-carrier-protein] synthase II: CAB17_02845, CAB17_03355, CAB17_06795, fabF.
7. 3-Ketopimeloyl-[acp] methyl ester => 3-Hydroxypimeloyl-[acp] methyl ester. 3-Ketopimeloyl-[acp] methyl ester + NADPH + H+ <=> 3-Hydroxypimeloyl-[acp] methyl ester + NADP+ (R10120, EC 1.1.1.100). Catalysed by 3-oxoacyl-[acyl-carrier protein] reductase: fabG, CAB17_18370.
8. 3-Hydroxypimeloyl-[acp] methyl ester => Enoylpimeloyl-[acp] methyl ester. 3-Hydroxypimeloyl-[acp] methyl ester <=> Enoylpimeloyl-[acp] methyl ester + H2O (R10121, EC 4.2.1.59). Catalysed by 3-hydroxyacyl-[acyl-carrier-protein] dehydratase: fabZ.
9. Enoylpimeloyl-[acp] methyl ester => Pimeloyl-[acyl-carrier protein] methyl ester. Enoylpimeloyl-[acp] methyl ester + NADPH + H+ <=> Pimeloyl-[acyl-carrier protein] methyl ester + NADP+ (R10122, EC 1.3.1.10). Catalysed by enoyl-[acyl-carrier protein] reductase I: fabI, CAB17_09465.
10. Pimeloyl-[acyl-carrier protein] methyl ester => Pimeloyl-[acyl-carrier protein]. Pimeloyl-[acyl-carrier protein] methyl ester + H2O <=> Pimeloyl-[acyl-carrier protein] + Methanol (R09725, EC 3.1.1.85). Catalysed by pimeloyl-[acyl-carrier protein] methyl ester esterase: CAB17_13470.

## Reaction sequence 3
1. UMP <=> UDP. ATP + UMP <=> ADP + UDP (R00158, EC 2.7.4.22). Catalysed by uridylate kinase: CAB17_13525.
2. UDP <=> UTP. ATP + UDP <=> ADP + UTP (R00156, EC 2.7.4.6). Catalysed by nucleoside-diphosphate kinase: CAB17_14505.
3. UTP => CTP. ATP + UTP + Ammonia <=> ADP + Orthophosphate + CTP (R00571, EC 6.3.4.2). Catalysed by CTP synthase: CAB17_09440. Alternatively: ATP + UTP + L-Glutamine + H2O <=> ADP + Orthophosphate + CTP + L-Glutamate (R00573, EC 6.3.4.2). Catalysed by CTP synthase: CAB17_09440.
4. CTP <=> CDP. ATP + CDP <=> ADP + CTP (R00570, EC 2.7.4.6). Catalysed by nucleoside-diphosphate kinase: CAB17_14505.

## Reaction sequence 4
1. L-Aspartate => Iminoaspartate. L-Aspartate + Oxygen <=> Iminoaspartate + Hydrogen peroxide (R00481, EC 1.4.3.16). Catalysed by L-aspartate oxidase: nadB (CAB17_15660).
2. Iminoaspartate => Quinolinate. Quinolinate + 2 H2O + Orthophosphate <=> Iminoaspartate + Glycerone phosphate (R04292, EC 2.5.1.72). Catalysed by quinolinate synthase: nadA (CAB17_15665).
3. Quinolinate => Nicotinate D-ribonucleotide. Nicotinate D-ribonucleotide + Diphosphate + CO2 <=> Quinolinate + 5-Phospho-alpha-D-ribose 1-diphosphate (R03348, EC 2.4.2.19). Catalysed by nicotinate-nucleotide pyrophosphorylase (carboxylating): nadC (CAB17_15640).
4. Nicotinate D-ribonucleotide => Deamino-NAD+. ATP + Nicotinate D-ribonucleotide <=> Diphosphate + Deamino-NAD+ (R03005, EC 2.7.7.18). Catalysed by nicotinate-nucleotide adenylyltransferase: CAB17_16975.
5. Deamino-NAD+ => NAD+. ATP + Deamino-NAD+ + L-Glutamine + H2O <=> AMP + Diphosphate + NAD+ + L-Glutamate (R00257, EC 6.3.5.1). Catalysed by NAD+ synthase (glutamine-hydrolysing): CAB17_08500.

## Reaction sequence 5
1. Pantothenate => D-4'-Phosphopantothenate. ATP + Pantothenate <=> ADP + D-4'-Phosphopantothenate (R03018, EC 2.7.1.33). Catalysed by type III pantothenate kinase: CAB17_08600.
2. D-4'-Phosphopantothenate => (R)-4'-Phosphopantothenoyl-L-cysteine. CTP + D-4'-Phosphopantothenate + L-Cysteine <=> CMP + Diphosphate + (R)-4'-Phosphopantothenoyl-L-cysteine (R04231, EC 6.3.2.5). Catalysed by phosphopantothenoylcysteine decarboxylase / phosphopantothenate---cysteine ligase: coaBC (CAB17_01800).
3. (R)-4'-Phosphopantothenoyl-L-cysteine => Pantetheine 4'-phosphate. (R)-4'-Phosphopantothenoyl-L-cysteine <=> Pantetheine 4'-phosphate + CO2 (R03269, EC 4.1.1.36). Catalysed by phosphopantothenoylcysteine decarboxylase / phosphopantothenate---cysteine ligase: coaBC.
4. Pantetheine 4'-phosphate => Dephospho-CoA. ATP + Pantetheine 4'-phosphate <=> Diphosphate + Dephospho-CoA (R03035, EC 2.7.7.3). Catalysed by pantetheine-phosphate adenylyltransferase: CAB17_06165.
5. Dephospho-CoA => CoA. ATP + Dephospho-CoA <=> ADP + CoA (R00130, EC 2.7.1.24). Catalysed by dephospho-CoA kinase: CAB17_13440.

## Reaction sequence 6
1. Pimeloyl-[acyl-carrier protein] => 8-Amino-7-oxononanoate. Pimeloyl-[acyl-carrier protein] + L-Alanine <=> 8-Amino-7-oxononanoate + Acyl-carrier protein + CO2 (R10124, EC 2.3.1.47). Catalysed by 8-amino-7-oxononanoate synthase: CAB17_13465.
2. New starting compound: Pimeloyl-CoA => 8-Amino-7-oxononanoate. Pimeloyl-CoA + L-Alanine <=> 8-Amino-7-oxononanoate + CoA + CO2 (R03210, EC 2.3.1.47). Catalysed by 8-amino-7-oxononanoate synthase: CAB17_13465.
3. 8-Amino-7-oxononanoate => 7,8-Diaminononanoate. S-Adenosyl-L-methionine + 8-Amino-7-oxononanoate <=> S-Adenosyl-4-methylthio-2-oxobutanoate + 7,8-Diaminononanoate (R03231, EC 2.6.1.62). Catalysed by adenosylmethionine---8-amino-7-oxononanoate aminotransferase: bioA (CAB17_13455).
4. 7,8-Diaminononanoate => Dethiobiotin. ATP + 7,8-Diaminononanoate + CO2 <=> ADP + Orthophosphate + Dethiobiotin (R03182, EC 6.3.3.3). Catalysed by dethiobiotin synthetase: bioD (CAB17_13475).
5. Dethiobiotin => Biotin. Dethiobiotin + Sulfur donor + 2 S-Adenosyl-L-methionine + 2 e- + 2 H+ <=> Biotin + 2 L-Methionine + 2 5'-Deoxyadenosine (R01078, EC 2.8.1.6). Catalysed by biotin synthase: bioB (CAB17_13460).

## Reaction sequence 7
1. IMP => N6-(1,2-Dicarboxyethyl)-AMP. GTP + IMP + L-Aspartate <=> GDP + Orthophosphate + N6-(1,2-Dicarboxyethyl)-AMP (R01135, EC 6.3.4.4). Catalysed by adenylosuccinate synthase: CAB17_00310.
2. N6-(1,2-Dicarboxyethyl)-AMP => AMP. N6-(1,2-Dicarboxyethyl)-AMP <=> Fumarate + AMP (R01083, EC 4.3.2.2). Catalysed by adenylosuccinate lyase: CAB17_15655.
3. AMP => ADP. ATP + AMP <=> 2 ADP (R00127, EC 2.7.4.3). Catalysed by adenylate kinase: CAB17_14680.
4. ADP => ATP. ATP + NDP <=> ADP + Nucleoside triphosphate (R00331, EC 2.7.4.6). Catalysed by nucleoside-diphosphate kinase: CAB17_14505.

## Reaction sequence 8
1. Octanoyl-[acp] => [Lipoyl-carrier protein E2]-N6-octanoyl-L-lysine. Octanoyl-[acp] + Lipoyl-carrier protein E2 <=> [Lipoyl-carrier protein E2]-N6-octanoyl-L-lysine + Acyl-carrier protein (R12427, EC 2.3.1.181). Catalysed by lipoyl(octanoyl) transferase: lipB (CAB17_13285).
2. [Lipoyl-carrier protein E2]-N6-octanoyl-L-lysine => Enzyme N6-(dihydrolipoyl)lysine. [Lipoyl-carrier protein E2]-N6-octanoyl-L-lysine + [Fe-S] cluster scaffold protein carrying a [4Fe-4S]2+ cluster + 2 S-Adenosyl-L-methionine + 2 Reduced [2Fe-2S] ferredoxin + 8 H+ <=> Enzyme N6-(dihydrolipoyl)lysine + [Fe-S] cluster scaffold protein + 2 Hydrogen sulfide + 4 Fe2+ + 2 L-Methionine + 2 5'-Deoxyadenosine + 2 Oxidized [2Fe-2S] ferredoxin (R12423, EC 2.8.1.8). Catalysed by lipoyl synthase: lipA (CAB17_15765).
3. From the substrate of step 1: Octanoyl-[acp] => [Glycine cleavage system H]-N6-octanoyl-L-lysine. Octanoyl-[acp] + Glycine cleavage system H <=> [Glycine cleavage system H]-N6-octanoyl-L-lysine + Acyl-carrier protein (R12428, EC 2.3.1.181). Catalysed by lipoyl(octanoyl) transferase: lipB.
4. [Glycine cleavage system H]-N6-octanoyl-L-lysine => Dihydrolipoylprotein. [Glycine cleavage system H]-N6-octanoyl-L-lysine + [Fe-S] cluster scaffold protein carrying a [4Fe-4S]2+ cluster + 2 S-Adenosyl-L-methionine + 2 Reduced [2Fe-2S] ferredoxin + 8 H+ <=> Dihydrolipoylprotein + [Fe-S] cluster scaffold protein + 2 Hydrogen sulfide + 4 Fe2+ + 2 L-Methionine + 2 5'-Deoxyadenosine + 2 Oxidized [2Fe-2S] ferredoxin (R12424, EC 2.8.1.8). Catalysed by lipoyl synthase: lipA.

## Reaction sequence 9
1. L-Glutamate => gamma-L-Glutamyl-L-cysteine. ATP + L-Glutamate + L-Cysteine <=> ADP + Orthophosphate + gamma-L-Glutamyl-L-cysteine (R00894, EC 6.3.2.2). Catalysed by glutamate---cysteine ligase: gshA (CAB17_09495).
2. gamma-L-Glutamyl-L-cysteine => Glutathione. ATP + gamma-L-Glutamyl-L-cysteine + Glycine <=> ADP + Orthophosphate + Glutathione (R00497, EC 6.3.2.3). Catalysed by glutathione synthase: CAB17_09500.

## Reaction sequence 10 (genes listed for only part of it)
1. GTP => 2,5-Diamino-6-(5-phospho-D-ribosylamino)pyrimidin-4(3H)-one. GTP + 4 H2O <=> Formate + 2,5-Diamino-6-(5-phospho-D-ribosylamino)pyrimidin-4(3H)-one + 2 Orthophosphate (R00425, EC 3.5.4.25). Catalysed by 3,4-dihydroxy 2-butanone 4-phosphate synthase / GTP cyclohydrolase II: CAB17_09435.
2. 2,5-Diamino-6-(5-phospho-D-ribosylamino)pyrimidin-4(3H)-one => 5-Amino-6-(5'-phosphoribosylamino)uracil. 2,5-Diamino-6-(5-phospho-D-ribosylamino)pyrimidin-4(3H)-one + H2O <=> 5-Amino-6-(5'-phosphoribosylamino)uracil + Ammonia (R03459, EC 3.5.4.26). Catalysed by diaminohydroxyphosphoribosylaminopyrimidine deaminase / 5-amino-6-(5-phosphoribosylamino)uracil reductase: ribD (CAB17_09430).
3. 5-Amino-6-(5'-phosphoribosylamino)uracil => 5-Amino-6-(5'-phospho-D-ribitylamino)uracil. 5-Amino-6-(5'-phospho-D-ribitylamino)uracil + NADP+ <=> 5-Amino-6-(5'-phosphoribosylamino)uracil + NADPH + H+ (R03458, EC 1.1.1.193). Catalysed by diaminohydroxyphosphoribosylaminopyrimidine deaminase / 5-amino-6-(5-phosphoribosylamino)uracil reductase: ribD.
4. 5-Amino-6-(5'-phospho-D-ribitylamino)uracil => 5-Amino-6-(1-D-ribitylamino)uracil. Reaction R07280. No gene is listed for this step.
5. New starting compound: D-Ribulose 5-phosphate => L-3,4-Dihydroxybutan-2-one 4-phosphate. D-Ribulose 5-phosphate <=> L-3,4-Dihydroxybutan-2-one 4-phosphate + Formate (R07281, EC 4.1.99.12). Catalysed by 3,4-dihydroxy 2-butanone 4-phosphate synthase / GTP cyclohydrolase II: CAB17_09435.
6. 5-Amino-6-(1-D-ribitylamino)uracil + L-3,4-Dihydroxybutan-2-one 4-phosphate => 6,7-Dimethyl-8-(D-ribityl)lumazine. 5-Amino-6-(1-D-ribitylamino)uracil + L-3,4-Dihydroxybutan-2-one 4-phosphate <=> 6,7-Dimethyl-8-(D-ribityl)lumazine + 2 H2O + Orthophosphate (R04457, EC 2.5.1.78). Catalysed by 6,7-dimethyl-8-ribityllumazine synthase: CAB17_10480, CAB17_10485.
7. 6,7-Dimethyl-8-(D-ribityl)lumazine => Riboflavin. 2 6,7-Dimethyl-8-(D-ribityl)lumazine <=> Riboflavin + 5-Amino-6-(1-D-ribitylamino)uracil (R00066, EC 2.5.1.9). Catalysed by riboflavin synthase: ribE (CAB17_05135).
8. Riboflavin => FMN. ATP + Riboflavin <=> ADP + FMN (R00549, EC 2.7.1.26). Catalysed by riboflavin kinase / FMN adenylyltransferase: CAB17_12060.
9. FMN => FAD. ATP + FMN <=> Diphosphate + FAD (R00161, EC 2.7.7.2). Catalysed by riboflavin kinase / FMN adenylyltransferase: CAB17_12060.

## Reaction sequence 11 (genes listed for only part of it)
1. Chorismate <=> 4-Hydroxybenzoate. Reaction R01302. No gene is listed for this step.
2. 4-Hydroxybenzoate + all-trans-Polyprenyl diphosphate => 4-Hydroxy-3-polyprenylbenzoate. all-trans-Polyprenyl diphosphate + 4-Hydroxybenzoate <=> 4-Hydroxy-3-polyprenylbenzoate + Diphosphate (R05000, EC 2.5.1.39). Catalysed by 4-hydroxybenzoate polyprenyltransferase: CAB17_13185.
3. 4-Hydroxy-3-polyprenylbenzoate => 2-Polyprenylphenol. 2-Polyprenylphenol + CO2 <=> 4-Hydroxy-3-polyprenylbenzoate (R04985, EC 4.1.1.98). Catalysed by 4-hydroxy-3-polyprenylbenzoate decarboxylase: CAB17_04725; flavin prenyltransferase: CAB17_02130, CAB17_14440.
4. 2-Polyprenylphenol => 2-Polyprenyl-6-hydroxyphenol. 2-Polyprenylphenol + NADPH + H+ + Oxygen <=> 2-Polyprenyl-6-hydroxyphenol + NADP+ + H2O (R08768, EC 1.14.13.240). Catalysed by 2-polyprenylphenol 6-hydroxylase: CAB17_03495.
5. 2-Polyprenyl-6-hydroxyphenol => 2-Polyprenyl-6-methoxyphenol. 2-Polyprenyl-6-hydroxyphenol + S-Adenosyl-L-methionine <=> 2-Polyprenyl-6-methoxyphenol + S-Adenosyl-L-homocysteine (R08769, EC 2.1.1.222). Catalysed by 2-polyprenyl-6-hydroxyphenyl methylase / 3-demethylubiquinone-9 3-methyltransferase: ubiG (CAB17_13600).
6. 2-Polyprenyl-6-methoxyphenol => 2-Methoxy-6-all-trans-polyprenyl-1,4-benzoquinol. 2-Polyprenyl-6-methoxyphenol + Oxygen <=> 2-Methoxy-6-all-trans-polyprenyl-1,4-benzoquinol + H2O (R12658, EC 1.14.13.-). Catalysed by 2-octaprenyl-6-methoxyphenol hydroxylase: ubiH (CAB17_03500).
7. 2-Methoxy-6-all-trans-polyprenyl-1,4-benzoquinol => 5-Methoxy-2-methyl-3-(all-trans-polyprenyl)benzene-1,4-diol. S-Adenosyl-L-methionine + 2-Methoxy-6-all-trans-polyprenyl-1,4-benzoquinol <=> S-Adenosyl-L-homocysteine + 5-Methoxy-2-methyl-3-(all-trans-polyprenyl)benzene-1,4-diol (R09737, EC 2.1.1.201). Catalysed by demethylmenaquinone methyltransferase / 2-methoxy-6-polyprenyl-1,4-benzoquinol methylase: ubiE (CAB17_04050).
8. 5-Methoxy-2-methyl-3-(all-trans-polyprenyl)benzene-1,4-diol => 3-Demethylubiquinol. 5-Methoxy-2-methyl-3-(all-trans-polyprenyl)benzene-1,4-diol + Reduced acceptor + Oxygen <=> 3-Demethylubiquinol + Acceptor + H2O (R12067, EC 1.14.99.60). Catalysed by 3-demethoxyubiquinol 3-hydroxylase: coq7 (CAB17_04585).
9. 3-Demethylubiquinol => Ubiquinol. S-Adenosyl-L-methionine + 3-Demethylubiquinol <=> S-Adenosyl-L-homocysteine + Ubiquinol (R12657, EC 2.1.1.64). Catalysed by 2-polyprenyl-6-hydroxyphenyl methylase / 3-demethylubiquinone-9 3-methyltransferase: ubiG.

## Reaction sequence 12 (genes listed for only part of it)
1. GTP => 2,5-Diamino-6-(5-phospho-D-ribosylamino)pyrimidin-4(3H)-one. Reaction R00425 (CAB17_09435), as in step 1 of reaction sequence 10.
2. 2,5-Diamino-6-(5-phospho-D-ribosylamino)pyrimidin-4(3H)-one => Dihydroneopterin phosphate. Reaction R11072. No gene is listed for this step.
3. Dihydroneopterin phosphate => 7,8-Dihydroneopterin. Reaction R04621. No gene is listed for this step.
4. 7,8-Dihydroneopterin => 6-(Hydroxymethyl)-7,8-dihydropterin. 7,8-Dihydroneopterin <=> Glycolaldehyde + 6-(Hydroxymethyl)-7,8-dihydropterin (R03504, EC 4.1.2.25). Catalysed by 7,8-dihydroneopterin aldolase/epimerase/oxygenase: folB (CAB17_17860).
5. 6-(Hydroxymethyl)-7,8-dihydropterin => 6-Hydroxymethyl-7,8-dihydropterin diphosphate. ATP + 6-(Hydroxymethyl)-7,8-dihydropterin <=> AMP + 6-Hydroxymethyl-7,8-dihydropterin diphosphate (R03503, EC 2.7.6.3). Catalysed by 2-amino-4-hydroxy-6-hydroxymethyldihydropteridine diphosphokinase: folK (CAB17_14390).
6. From the product of step 4: 6-(Hydroxymethyl)-7,8-dihydropterin => Dihydropteroate. 6-(Hydroxymethyl)-7,8-dihydropterin + 4-Aminobenzoate <=> Dihydropteroate + H2O (R03066, EC 2.5.1.15). Catalysed by dihydropteroate synthase: folP (CAB17_05430).
7. From the product of step 5: 6-Hydroxymethyl-7,8-dihydropterin diphosphate => Dihydropteroate. 6-Hydroxymethyl-7,8-dihydropterin diphosphate + 4-Aminobenzoate <=> Diphosphate + Dihydropteroate (R03067, EC 2.5.1.15). Catalysed by dihydropteroate synthase: folP.
8. Dihydropteroate => Dihydrofolate. ATP + Dihydropteroate + L-Glutamate <=> ADP + Orthophosphate + Dihydrofolate (R02237, EC 6.3.2.12, 6.3.2.17). Catalysed by dihydrofolate synthase / folylpolyglutamate synthase: CAB17_16990.
9. Dihydrofolate <=> Tetrahydrofolate. Tetrahydrofolate + NAD+ <=> Dihydrofolate + NADH + H+ (R00936, EC 1.5.1.3). Catalysed by dihydrofolate reductase: CAB17_06500. Alternatively: Tetrahydrofolate + NADP+ <=> Dihydrofolate + NADPH + H+ (R00939, EC 1.5.1.3). Catalysed by dihydrofolate reductase: CAB17_06500.

## Reaction sequence 13
1. L-Glutamine => Carbamoyl phosphate. 2 ATP + L-Glutamine + HCO3- + H2O <=> 2 ADP + Orthophosphate + L-Glutamate + Carbamoyl phosphate (R00575, EC 6.3.5.5). Catalysed by carbamoyl-phosphate synthase large subunit: CAB17_01910; carbamoyl-phosphate synthase small subunit: CAB17_17820.
2. Carbamoyl phosphate => N-Carbamoyl-L-aspartate. Carbamoyl phosphate + L-Aspartate <=> Orthophosphate + N-Carbamoyl-L-aspartate (R01397, EC 2.1.3.2). Catalysed by aspartate carbamoyltransferase catalytic subunit: CAB17_00490.
3. N-Carbamoyl-L-aspartate => (S)-Dihydroorotate. (S)-Dihydroorotate + H2O <=> N-Carbamoyl-L-aspartate (R01993, EC 3.5.2.3). Catalysed by dihydroorotase: CAB17_04615.
4. (S)-Dihydroorotate => Orotate. (S)-Dihydroorotate + Quinone <=> Orotate + Hydroquinone (R01868, EC 1.3.5.2). Catalysed by dihydroorotate dehydrogenase: CAB17_09615.
5. Orotate + 5-Phospho-alpha-D-ribose 1-diphosphate => Orotidine 5'-phosphate. Orotidine 5'-phosphate + Diphosphate <=> Orotate + 5-Phospho-alpha-D-ribose 1-diphosphate (R01870, EC 2.4.2.10). Catalysed by orotate phosphoribosyltransferase: CAB17_10820.
6. Orotidine 5'-phosphate => UMP. Orotidine 5'-phosphate <=> UMP + CO2 (R00965, EC 4.1.1.23). Catalysed by orotidine-5'-phosphate decarboxylase: CAB17_13165.

## Reaction sequence 14 (genes listed for only part of it)
1. D-Erythrose 4-phosphate <=> 4-Phospho-D-erythronate. Reaction R01825. No gene is listed for this step.
2. 4-Phospho-D-erythronate <=> 2-Oxo-3-hydroxy-4-phosphobutanoate. 4-Phospho-D-erythronate + NAD+ <=> 2-Oxo-3-hydroxy-4-phosphobutanoate + NADH + H+ (R04210, EC 1.1.1.290). Catalysed by erythronate-4-phosphate dehydrogenase: CAB17_08635.
3. 2-Oxo-3-hydroxy-4-phosphobutanoate <=> O-Phospho-4-hydroxy-L-threonine. O-Phospho-4-hydroxy-L-threonine + 2-Oxoglutarate <=> 2-Oxo-3-hydroxy-4-phosphobutanoate + L-Glutamate (R05085, EC 2.6.1.52). Catalysed by phosphoserine aminotransferase: serC (CAB17_13130).
4. O-Phospho-4-hydroxy-L-threonine => 2-Amino-3-oxo-4-phosphonooxybutyrate. O-Phospho-4-hydroxy-L-threonine + NAD+ <=> 2-Amino-3-oxo-4-phosphonooxybutyrate + NADH + H+ (R05681, EC 1.1.1.262). Catalysed by 4-hydroxythreonine-4-phosphate dehydrogenase: pdxA (CAB17_06495).
5. 2-Amino-3-oxo-4-phosphonooxybutyrate => 3-Amino-2-oxopropyl phosphate. 2-Amino-3-oxo-4-phosphonooxybutyrate <=> 3-Amino-2-oxopropyl phosphate + CO2 (R07406, EC 1.1.1.262). Catalysed by 4-hydroxythreonine-4-phosphate dehydrogenase: pdxA.
6. 3-Amino-2-oxopropyl phosphate => Pyridoxine phosphate. 3-Amino-2-oxopropyl phosphate + 1-Deoxy-D-xylulose 5-phosphate <=> Pyridoxine phosphate + Orthophosphate + 2 H2O (R05838, EC 2.6.99.2). Catalysed by pyridoxine 5-phosphate synthase: CAB17_12115.
7. Pyridoxine phosphate => Pyridoxal phosphate. Pyridoxine phosphate + Oxygen <=> Hydrogen peroxide + Pyridoxal phosphate (R00278, EC 1.4.3.5). Catalysed by pyridoxamine 5'-phosphate oxidase: CAB17_04225, pdxH (CAB17_06115), CAB17_19140.

## Reaction sequence 15 (genes listed for only part of it)
1. Tetrahydrofolate => 5,10-Methylenetetrahydrofolate. 5,10-Methylenetetrahydrofolate + Glycine + H2O <=> Tetrahydrofolate + L-Serine (R00945, EC 2.1.2.1). Catalysed by glycine hydroxymethyltransferase: CAB17_08460, CAB17_13915.
2. 5,10-Methylenetetrahydrofolate <=> 5,10-Methenyltetrahydrofolate. 5,10-Methylenetetrahydrofolate + NADP+ <=> 5,10-Methenyltetrahydrofolate + NADPH (R01220, EC 1.5.1.5). Catalysed by methylenetetrahydrofolate dehydrogenase (NADP+) / methenyltetrahydrofolate cyclohydrolase: folD (CAB17_09995).
3. 5,10-Methenyltetrahydrofolate <=> 10-Formyltetrahydrofolate. 5,10-Methenyltetrahydrofolate + H2O <=> 10-Formyltetrahydrofolate + H+ (R01655, EC 3.5.4.9). Catalysed by methylenetetrahydrofolate dehydrogenase (NADP+) / methenyltetrahydrofolate cyclohydrolase: folD.
4. 10-Formyltetrahydrofolate => Tetrahydrofolate. Reaction R00943. No gene is listed for this step.

## Reaction sequence 16 (genes listed for only part of it)
1. L-Valine <=> 3-Methyl-2-oxobutanoic acid. Reaction R01214. No gene is listed for this step.
2. 3-Methyl-2-oxobutanoic acid => 2-Dehydropantoate. 5,10-Methylenetetrahydrofolate + 3-Methyl-2-oxobutanoic acid + H2O <=> Tetrahydrofolate + 2-Dehydropantoate (R01226, EC 2.1.2.11). Catalysed by 3-methyl-2-oxobutanoate hydroxymethyltransferase: panB (CAB17_06040).
3. 2-Dehydropantoate => (R)-Pantoate. Reaction R02472. No gene is listed for this step.
4. New starting compound: L-Aspartate => beta-Alanine. L-Aspartate <=> beta-Alanine + CO2 (R00489, EC 4.1.1.11). Catalysed by aspartate 1-decarboxylase: CAB17_04150; tyrosine decarboxylase / aspartate 1-decarboxylase: CAB17_17095.
5. (R)-Pantoate + beta-Alanine => Pantothenate. ATP + (R)-Pantoate + beta-Alanine <=> AMP + Diphosphate + Pantothenate (R02473, EC 6.3.2.1). Catalysed by pantoate--beta-alanine ligase: panC (CAB17_06035).

## Further reactions
  Uroporphyrinogen III => Precorrin 2. 2 S-Adenosyl-L-methionine + Uroporphyrinogen III <=> 2 S-Adenosyl-L-homocysteine + Precorrin 2 (R03194, EC 2.1.1.107). Catalysed by uroporphyrin-III C-methyltransferase: CAB17_05700.
  1,4-Dihydroxy-2-naphthoyl-CoA => 1,4-Dihydroxy-2-naphthoate. 1,4-Dihydroxy-2-naphthoyl-CoA + H2O <=> 1,4-Dihydroxy-2-naphthoate + CoA (R07262, EC 3.1.2.28). Catalysed by 1,4-dihydroxy-2-naphthoyl-CoA hydrolase: CAB17_09380.
  1-Deoxy-D-xylulose 5-phosphate + Iminoglycine + Thiocarboxy-[sulfur-carrier protein] => 2-[(2R,5Z)-2-Carboxy-4-methylthiazol-5(2H)-ylidene]ethyl phosphate. 1-Deoxy-D-xylulose 5-phosphate + Iminoglycine + Thiocarboxy-[sulfur-carrier protein] <=> 2-[(2R,5Z)-2-Carboxy-4-methylthiazol-5(2H)-ylidene]ethyl phosphate + Sulfur-carrier protein + 2 H2O (R10247, EC 2.8.1.10). Catalysed by thiazole synthase: CAB17_08960.
  4-Amino-2-methyl-5-(phosphooxymethyl)pyrimidine => 4-Amino-5-hydroxymethyl-2-methylpyrimidine diphosphate. ATP + 4-Amino-2-methyl-5-(phosphooxymethyl)pyrimidine <=> ADP + 4-Amino-5-hydroxymethyl-2-methylpyrimidine diphosphate (R04509, EC 2.7.4.7). Catalysed by hydroxymethylpyrimidine/phosphomethylpyrimidine kinase: thiD (CAB17_15570); hydroxymethylpyrimidine kinase / phosphomethylpyrimidine kinase / thiamine-phosphate diphosphorylase: CAB17_08965.
  4-Amino-5-hydroxymethyl-2-methylpyrimidine diphosphate + 2-(2-Carboxy-4-methylthiazol-5-yl)ethyl phosphate => Thiamin monophosphate. 4-Amino-5-hydroxymethyl-2-methylpyrimidine diphosphate + 2-(2-Carboxy-4-methylthiazol-5-yl)ethyl phosphate <=> Thiamin monophosphate + Diphosphate + CO2 (R10712, EC 2.5.1.3). Catalysed by hydroxymethylpyrimidine kinase / phosphomethylpyrimidine kinase / thiamine-phosphate diphosphorylase: CAB17_08965.
  Thiamin monophosphate => Thiamin diphosphate. ATP + Thiamin monophosphate <=> ADP + Thiamin diphosphate (R00617, EC 2.7.4.16). Catalysed by thiamine-monophosphate kinase: thiL (CAB17_08475).
  Demethylmenaquinol => Menaquinol. Demethylmenaquinol + S-Adenosyl-L-methionine <=> Menaquinol + S-Adenosyl-L-homocysteine (R09736, EC 2.1.1.163). Catalysed by demethylmenaquinone methyltransferase / 2-methoxy-6-polyprenyl-1,4-benzoquinol methylase: ubiE.
  Coproporphyrin III => Fe-coproporphyrin III. Fe-coproporphyrin III + 2 H+ <=> Coproporphyrin III + Fe2+ (R11329, EC 4.99.1.9). Catalysed by protoporphyrin/coproporphyrin ferrochelatase: CAB17_00775.
  L-Kynurenine => 3-Hydroxy-L-kynurenine. L-Kynurenine + Oxygen + NADPH + H+ <=> 3-Hydroxy-L-kynurenine + NADP+ + H2O (R01960, EC 1.14.13.9). Catalysed by kynurenine 3-monooxygenase: CAB17_01625, CAB17_15340.
  Glycine => Iminoglycine. Glycine + Oxygen <=> Iminoglycine + Hydrogen peroxide (R07463, EC 1.4.3.19). Catalysed by glycine oxidase: CAB17_08950.
  D-Glucose 1-phosphate => UDP-glucose. UTP + D-Glucose 1-phosphate <=> Diphosphate + UDP-glucose (R00289, EC 2.7.7.9). Catalysed by UTP--glucose-1-phosphate uridylyltransferase: galU (CAB17_02280), galU (CAB17_08760).
  Thiamine => Thiamin diphosphate. ATP + Thiamine <=> AMP + Thiamin diphosphate (R00619, EC 2.7.6.2). Catalysed by thiamine pyrophosphokinase: CAB17_02030.
  Pyridoxal phosphate => 4-Amino-2-methyl-5-(phosphooxymethyl)pyrimidine. Pyridoxal phosphate + L-Histidine <=> 4-Amino-2-methyl-5-(phosphooxymethyl)pyrimidine (R10686). Catalysed by pyrimidine precursor biosynthesis enzyme: CAB17_08945.
  L-Tyrosine => Tyramine. L-Tyrosine <=> Tyramine + CO2 (R00736, EC 4.1.1.25). Catalysed by tyrosine decarboxylase / aspartate 1-decarboxylase: CAB17_17095.
  3-Aminopropanal => beta-Alanine. 3-Aminopropanal + NAD+ + H2O <=> beta-Alanine + NADH + H+ (R00904, EC 1.2.1.3). Catalysed by aldehyde dehydrogenase (NAD+): CAB17_17725.
  8-Amino-7-(carboxyamino)nonanoate => Dethiobiotin. 8-Amino-7-(carboxyamino)nonanoate + ATP <=> Dethiobiotin + ADP + Orthophosphate (R12934, EC 6.3.3.3). Catalysed by dethiobiotin synthetase: bioD.
  Chorismate => 4-Amino-4-deoxychorismate. Chorismate + L-Glutamine <=> 4-Amino-4-deoxychorismate + L-Glutamate (R01716, EC 2.6.1.85). Catalysed by para-aminobenzoate synthetase component I: pabB (CAB17_14545).
  4-Amino-4-deoxychorismate => 4-Aminobenzoate. 4-Amino-4-deoxychorismate <=> 4-Aminobenzoate + Pyruvate (R05553, EC 4.1.3.38). Catalysed by 4-amino-4-deoxychorismate lyase: CAB17_00455.
  Phylloquinone => Phylloquinol. Phylloquinone + NADH + H+ <=> Phylloquinol + NAD+ (R03816, EC 1.6.5.2). Catalysed by NAD(P)H dehydrogenase (quinone): CAB17_18140.
  Heme => Heme O. Heme + H2O + trans,trans-Farnesyl diphosphate <=> Heme O + Diphosphate (R07411, EC 2.5.1.141). Catalysed by heme o synthase: CAB17_00845.
  Heme O => Heme A. Heme O + H2O + 2 Acceptor <=> Heme A + 2 Reduced acceptor (R07412, EC 1.17.99.9). Catalysed by heme a synthase: CAB17_00850.
  GTP => 7,8-Dihydroneopterin 3'-triphosphate. GTP + H2O <=> 7,8-Dihydroneopterin 3'-triphosphate + Formate (R00424, EC 3.5.4.16). Catalysed by GTP cyclohydrolase IA: folE (CAB17_05565).
  7,8-Dihydroneopterin 3'-triphosphate => 6-Pyruvoyltetrahydropterin. 7,8-Dihydroneopterin 3'-triphosphate <=> 6-Pyruvoyltetrahydropterin + Triphosphate (R04286, EC 4.2.3.12). Catalysed by 6-pyruvoyltetrahydropterin/6-carboxytetrahydropterin synthase: CAB17_04895.
  4-Methyl-5-(2-phosphooxyethyl)thiazole + 4-Amino-5-hydroxymethyl-2-methylpyrimidine diphosphate => Thiamin monophosphate. 4-Amino-5-hydroxymethyl-2-methylpyrimidine diphosphate + 4-Methyl-5-(2-phosphooxyethyl)thiazole <=> Diphosphate + Thiamin monophosphate (R03223, EC 2.5.1.3). Catalysed by hydroxymethylpyrimidine kinase / phosphomethylpyrimidine kinase / thiamine-phosphate diphosphorylase: CAB17_08965.
  Menaquinone => Menaquinol. Menaquinone + H+ + NADH <=> Menaquinol + NAD+ (R02964, EC 1.6.5.2). Catalysed by NAD(P)H dehydrogenase (quinone): CAB17_18140.
  NAD+ => NADP+. ATP + NAD+ <=> ADP + NADP+ (R00104, EC 2.7.1.23). Catalysed by NAD+ kinase: CAB17_05315.
  Dihydrofolate <=> Folate. Dihydrofolate + NAD+ <=> Folate + NADH + H+ (R02235, EC 1.5.1.3). Catalysed by dihydrofolate reductase: CAB17_06500.
  Folate => Tetrahydrofolate. Tetrahydrofolate + 2 NAD+ <=> Folate + 2 NADH + 2 H+ (R00937, EC 1.5.1.3). Catalysed by dihydrofolate reductase: CAB17_06500.
  Tetrahydrofolate <=> THF-L-glutamate. ATP + Tetrahydrofolate + L-Glutamate <=> ADP + Orthophosphate + THF-L-glutamate (R00942, EC 6.3.2.17). Catalysed by dihydrofolate synthase / folylpolyglutamate synthase: CAB17_16990.
  Folate => Tetrahydrofolate. Tetrahydrofolate + 2 NADP+ <=> Folate + 2 NADPH + 2 H+ (R00940, EC 1.5.1.3). Catalysed by dihydrofolate reductase: CAB17_06500.
  Dihydrofolate <=> Folate. Dihydrofolate + NADP+ <=> Folate + NADPH + H+ (R02236, EC 1.5.1.3). Catalysed by dihydrofolate reductase: CAB17_06500.
  4-Amino-5-hydroxymethyl-2-methylpyrimidine => 4-Amino-2-methyl-5-(phosphooxymethyl)pyrimidine. ATP + 4-Amino-5-hydroxymethyl-2-methylpyrimidine <=> ADP + 4-Amino-2-methyl-5-(phosphooxymethyl)pyrimidine (R03471, EC 2.7.1.49). Catalysed by hydroxymethylpyrimidine/phosphomethylpyrimidine kinase: thiD; hydroxymethylpyrimidine kinase / phosphomethylpyrimidine kinase / thiamine-phosphate diphosphorylase: CAB17_08965.
  5-(2-Hydroxyethyl)-4-methylthiazole => 4-Methyl-5-(2-phosphooxyethyl)thiazole. ATP + 5-(2-Hydroxyethyl)-4-methylthiazole <=> ADP + 4-Methyl-5-(2-phosphooxyethyl)thiazole (R04448, EC 2.7.1.50). Catalysed by hydroxyethylthiazole kinase: CAB17_09365.
  Enzyme N6-(dihydrolipoyl)lysine <=> Enzyme N6-(lipoyl)lysine. Enzyme N6-(dihydrolipoyl)lysine + NAD+ <=> Enzyme N6-(lipoyl)lysine + NADH + H+ (R07618, EC 1.8.1.4). Catalysed by dihydrolipoyl dehydrogenase: lpdA (CAB17_13330).
  L-Methionine => S-Adenosyl-L-methionine. Orthophosphate + Diphosphate + S-Adenosyl-L-methionine <=> ATP + L-Methionine + H2O (R00177, EC 2.5.1.6). Catalysed by S-adenosylmethionine synthetase: CAB17_17815.
  Nicotinamide => Nicotinate. Nicotinamide + H2O <=> Nicotinate + Ammonia (R01268, EC 3.5.1.19). Catalysed by nicotinamidase/pyrazinamidase: CAB17_08240.
  Nicotinate => Nicotinate D-ribonucleotide. Nicotinate D-ribonucleotide + Diphosphate + ADP + Orthophosphate <=> Nicotinate + 5-Phospho-alpha-D-ribose 1-diphosphate + ATP + H2O + H+ (R01724, EC 6.3.4.21). Catalysed by nicotinate phosphoribosyltransferase: CAB17_08245.
  Biopterin => Tetrahydrobiopterin. Tetrahydrobiopterin + 2 NADP+ <=> Biopterin + 2 NADPH + 2 H+ (R01812, EC 1.5.1.33). Catalysed by pteridine reductase: CAB17_04885.
  3-(4-Hydroxyphenyl)pyruvate => Homogentisate. 3-(4-Hydroxyphenyl)pyruvate + Oxygen <=> Homogentisate + CO2 (R02521, EC 1.13.11.27). Catalysed by 4-hydroxyphenylpyruvate dioxygenase: hppD (CAB17_07245).
  L-Cysteine => [Enzyme]-S-sulfanylcysteine. [Enzyme]-cysteine + L-Cysteine <=> [Enzyme]-S-sulfanylcysteine + L-Alanine (R07460, EC 2.8.1.7). Catalysed by cysteine desulfurase: CAB17_16810.
  Biopterin => 7,8-Dihydrobiopterin. 7,8-Dihydrobiopterin + NADP+ <=> Biopterin + NADPH + H+ (R12644, EC 1.5.1.33). Catalysed by pteridine reductase: CAB17_04885.
  7,8-Dihydrobiopterin => Tetrahydrobiopterin. Tetrahydrobiopterin + NADP+ <=> 7,8-Dihydrobiopterin + NADPH + H+ (R11765, EC 1.5.1.3, 1.5.1.33). Catalysed by dihydrofolate reductase: CAB17_06500; pteridine reductase: CAB17_04885.
  THF-polyglutamate <=> THF-polyglutamate. ATP + THF-polyglutamate(n) + L-Glutamate <=> ADP + Orthophosphate + THF-polyglutamate(n+1) (R04241, EC 6.3.2.17). Catalysed by dihydrofolate synthase / folylpolyglutamate synthase: CAB17_16990.

The pathway described above: Biosynthesis of cofactors - Legionella sainthelensi
KEGG pathway lsh01240
Class: Pathway map

## Modules complete in this genome
  Adenine ribonucleotide biosynthesis, IMP => ADP,ATP (M00049)
  Pyrimidine ribonucleotide biosynthesis, UMP => UDP/UTP,CDP/CTP (M00052)
  NAD biosynthesis, aspartate => quinolinate => NAD (M00115)
  Glutathione biosynthesis, glutamate => glutathione (M00118)
  Coenzyme A biosynthesis, pantothenate => CoA (M00120)
  Heme biosynthesis, plants and bacteria, glutamate => heme (M00121)
  Biotin biosynthesis, pimeloyl-ACP/CoA => biotin (M00123)
  Pimeloyl-ACP biosynthesis, BioC-BioH pathway, malonyl-ACP => pimeloyl-ACP (M00572)
  Lipoic acid biosynthesis, plants and bacteria, octanoyl-ACP => dihydrolipoyl-E2/H (M00881)
